AGORA 1.03 Streptococcus anginosus 1_2_62CV: Purine synthesis
Organism: Streptococcus anginosus 1_2_62CV
11 reactions and 10 genes.

1. adenylsuccinate lyase, EC 4.3.2.2
   N6-(1,2-Dicarboxyethyl)-AMP ⇌ AMP + Fumarate  (cytosol)
   Genes: 742820.3.peg.1736

2. adenylosuccinate lyase, EC 4.3.2.2
   (S)-2-[5-Amino-1-(5-phospho-D-ribosyl)imidazole-4-carboxamido]succinate ⇌ 5-Amino-1-(5-Phospho-D-ribosyl)imidazole-4-carboxamide + Fumarate  (cytosol)
   Genes: 742820.3.peg.1736

3. Phosphoribosylaminoimidazolecarboxamide Formyltransferase, EC 2.1.2.3
   10-Formyltetrahydrofolate + 5-Amino-1-(5-Phospho-D-ribosyl)imidazole-4-carboxamide ⇌ 5-Formamido-1-(5-phospho-D-ribosyl)imidazole-4-carboxamide + 5,6,7,8-Tetrahydrofolate  (cytosol)
   Genes: 742820.3.peg.1727

4. IMP Cyclohydrolase, EC 2.1.2.3, 3.5.4.10
   Water + IMP ⇌ 5-Formamido-1-(5-phospho-D-ribosyl)imidazole-4-carboxamide  (cytosol)
   Genes: 742820.3.peg.1727

5. Glutamine Phosphoribosyldiphosphate Amidotransferase, EC 2.4.2.14
   L-glutamine + Water + 5-Phospho-alpha-D-ribose 1-diphosphate → L-glutamate(1-) + Diphosphate + 5-Phospho-beta-D-ribosylamine  (cytosol)
   Genes: 742820.3.peg.1723

6. phosphoribosylglycinamide synthetase
   ATP + Glycine + 5-Phospho-beta-D-ribosylamine → ADP + N1-(5-Phospho-D-ribosyl)glycinamide + proton + hydrogenphosphate  (cytosol)
   Genes: 742820.3.peg.1729

7. phosphoribosylglycinamide formyltransferase, irreversible
   10-Formyltetrahydrofolate + N1-(5-Phospho-D-ribosyl)glycinamide → N2-Formyl-N1-(5-phospho-D-ribosyl)glycinamide + proton + 5,6,7,8-Tetrahydrofolate  (cytosol)
   Genes: 742820.3.peg.1725

8. Phosphoribosylformylglycinamidine Synthase, EC 6.3.5.3
   ATP + N2-Formyl-N1-(5-phospho-D-ribosyl)glycinamide + L-glutamine + Water → ADP + 2-(Formamido)-N1-(5-phospho-D-ribosyl)acetamidine + L-glutamate(1-) + proton + hydrogenphosphate  (cytosol)
   Genes: 742820.3.peg.1722

9. phosphoribosylaminoimidazole synthase, EC 6.3.3.1
   ATP + 2-(Formamido)-N1-(5-phospho-D-ribosyl)acetamidine → ADP + 5-amino-1-(5-phospho-D-ribosyl)imidazole + 2 proton + hydrogenphosphate  (cytosol)
   Genes: 742820.3.peg.1724

10. Phosphoribosylaminoimidazole carboxylase
   5-amino-1-(5-phospho-D-ribosyl)imidazole + ATP + Bicarbonate → 5-amino-1-(5-phospho-D-ribosyl)imidazole-4-carboxylate + ADP + proton + hydrogenphosphate  (cytosol)
   Genes: 742820.3.peg.1732 and 742820.3.peg.1733

11. phosphoribosylaminoimidazolesuccinocarboxamide synthase, EC 6.3.2.6
   5-amino-1-(5-phospho-D-ribosyl)imidazole-4-carboxylate + L-aspartate(1-) + ATP → (S)-2-[5-Amino-1-(5-phospho-D-ribosyl)imidazole-4-carboxamido]succinate + ADP + proton + hydrogenphosphate  (cytosol)
   Genes: 742820.3.peg.1721

Genes: 742820.3.peg.1736, 742820.3.peg.1727, 742820.3.peg.1732, 742820.3.peg.1733, 742820.3.peg.1725, 742820.3.peg.1723, 742820.3.peg.1729, 742820.3.peg.1724, 742820.3.peg.1721, 742820.3.peg.1722